biomass (sysbiolux/ISB705MetabolicNetworkModeling): Vitamin B2 metabolism
Organism: Homo sapiens
3 reactions and 3 genes.

1. Riboflavin Kinase (RBFK), EC 2.7.1.26
   ATP + Riboflavin → Hydrogen Ion + ADP + Flavin Mononucleotide  (cytosol)
   Genes: RFK
   KEGG R00549; MetaNetX MNXR103429

2. FMN Adenylyltransferase (FMNAT), EC 2.7.7.2
   Hydrogen Ion + ATP + Flavin Mononucleotide → Pyrophosphate + FAD  (cytosol)
   Genes: FLAD1 or FLAD1
   KEGG R00161; MetaNetX MNXR95501

3. Ferroxidase (FERO), EC 1.16.3.1
   4 Hydrogen Ion + Oxygen + 4 Fe2+ → 2 H2O + 4 Fe3+  (cytosol)
   Genes: HEPH
   MetaNetX MNXR2250

Genes: HEPH, FLAD1, RFK